SRR9205634.asm1 (Gibbons-Lab/2021_microbiome_course_data): Transport
Organism: an organism or community that the file does not name
107 reactions and 55 genes.
The model file names no subsystems; reactions are grouped by the subsystem or pathway that their identifiers have in BiGG, VMH, KEGG or MetaCyc, so a group may be only a fragment of its pathway.

reaction | equation | compartment | EC | gene rule | PMID
3 methylbutanoic acid transport H symport | 3 methylbutanoic acid [cytosol] + H+ [cytosol] <-> 3 methylbutanoic acid [extracellular space] + H+ [extracellular space] | several | - | - | -
Trans-4-Hydroxy-L-proline transport (transport mechanism unknown - evidence from biolog data) | Trans 4 Hydroxy L proline [extracellular space] <-> Trans 4 Hydroxy L proline [cytosol] | several | - | - | -
N-Acetyl-D-glucosamine transport via PEP:Pyr PTS | N-Acetyl-D-glucosamine [extracellular space] + Phosphoenolpyruvate [cytosol] -> N-Acetyl-D-glucosamine 6-phosphate [cytosol] + Pyruvate [cytosol] | several | - | k141_24_62 | -
Galactose transport via PTS | D-Galactose [extracellular space] + Phosphoenolpyruvate [cytosol] <-> D-Galactose 6-phosphate [cytosol] + Pyruvate [cytosol] | several | - | k141_24_62 | -
L-alanine transport via ABC system | L-Alanine [extracellular space] + ATP [cytosol] + H2O [cytosol] -> ADP [cytosol] + L-Alanine [cytosol] + H+ [cytosol] + Phosphate [cytosol] | several | - | k141_22_131 or k141_32_493 or k141_8_19 | -
ARBT6Pt | Arbutin 6-phosphate [extracellular space] <-> Arbutin 6-phosphate [cytosol] | several | - | - | -
Arbutin transport via PEPPyr PTS | Arbutin [extracellular space] + Phosphoenolpyruvate [cytosol] -> Arbutin 6-phosphate [cytosol] + Pyruvate [cytosol] | several | - | k141_24_62 | -
L-arabinose transport via proton symport | L-Arabinose [extracellular space] + H+ [extracellular space] -> L-Arabinose [cytosol] + H+ [cytosol] | several | - | k141_32_205 | -
L-aspartate transport via ABC system | L-Aspartate [extracellular space] + ATP [cytosol] + H2O [cytosol] -> ADP [cytosol] + L-Aspartate [cytosol] + H+ [cytosol] + Phosphate [cytosol] | several | 3.6.3.21 | k141_22_131 or k141_32_493 or k141_32_546 | -
Calcium efflux  via ABC system | ATP [cytosol] + Calcium [cytosol] + H2O [cytosol] -> ADP [cytosol] + Calcium [extracellular space] + H+ [cytosol] + Phosphate [cytosol] | several | 3.6.3.8 | k141_15_214 | -
Cadmium transport out via ABC system | ATP [cytosol] + Cadmium [cytosol] + H2O [cytosol] -> ADP [cytosol] + Cadmium [extracellular space] + H+ [cytosol] + Phosphate [cytosol] | several | 3.6.3.3, 3.6.3.46 | k141_32_198 or k141_32_93 | -
Cadminum transport out via antiport | Cadmium [cytosol] + H+ [extracellular space] + Potassium [extracellular space] -> Cadmium [extracellular space] + H+ [cytosol] + Potassium [cytosol] | several | - | k141_32_34 | -
Choline transport via ABC system | ATP [cytosol] + Choline [extracellular space] + H2O [cytosol] -> ADP [cytosol] + Choline [cytosol] + H+ [cytosol] + Phosphate [cytosol] | several | - | k141_22_62 or k141_33_19 | -
L-cysteine transport via ABC system | ATP [cytosol] + L-Cysteine [extracellular space] + H2O [cytosol] -> ADP [cytosol] + L-Cysteine [cytosol] + H+ [cytosol] + Phosphate [cytosol] | several | 3.6.3.21 | k141_22_131 or k141_23_202 or k141_32_493 | -
Major Facilitator(MFS) TCDB:2.A.1.14.6 | Chloride [extracellular space] <-> Chloride [cytosol] | several | - | k141_33_84 | -
D-alanine transport via proton symport | D-Alanine [extracellular space] + H+ [extracellular space] -> D-Alanine [cytosol] + H+ [cytosol] | several | - | k141_32_233 | -
Dodecanoate transport via proton symport | Dodecanoate (n-C12:0) [periplasm] + H+ [periplasm] -> Dodecanoate (n-C12:0) [cytosol] + H+ [cytosol] | several | - | - | -
Dihydroxyacetone transport via facilitated diffusion | Dihydroxyacetone [extracellular space] <-> Dihydroxyacetone [cytosol] | several | - | k141_45_77 | -
Diacetyl diffusion | Diacetyl [cytosol] <-> Diacetyl [extracellular space] | several | - | - | -
D-serine transport via proton symport | H+ [extracellular space] + D-Serine [extracellular space] -> H+ [cytosol] + D-Serine [cytosol] | several | - | k141_32_233 | -
Ethanolamine transport inout via proton symport | Ethanolamine [extracellular space] + H+ [extracellular space] -> Ethanolamine [cytosol] + H+ [cytosol] | several | - | - | -
Iron (II) transport via ABC system | ATP [cytosol] + Fe2+ [extracellular space] + H2O [cytosol] -> ADP [cytosol] + Fe2+ [cytosol] + H+ [cytosol] + Phosphate [cytosol] | several | - | k141_24_44 or k141_32_354 | -
Iron (III) transport via ABC system | ATP [cytosol] + Iron (Fe3+) [extracellular space] + H2O [cytosol] -> ADP [cytosol] + Iron (Fe3+) [cytosol] + H+ [cytosol] + Phosphate [cytosol] | several | 3.6.3.30 | k141_32_354 or k141_32_355 or k141_32_88 or k141_45_202 or (k141_22_131 and k141_8_19) or (k141_32_354 and k141_32_355) or (k141_32_355 and k141_45_202) | -
Iron  III  dicitrate transport via ABC system | ATP [cytosol] + 2 Citrate [extracellular space] + Iron (Fe3+) [extracellular space] + H2O [cytosol] -> ADP [cytosol] + 2 Citrate [cytosol] + Iron (Fe3+) [cytosol] + H+ [cytosol] + Phosphate [cytosol] | several | - | k141_32_355 or k141_32_399 or (k141_32_355 and k141_32_88) | -
Formate transport in via proton symport | Formate [extracellular space] + H+ [extracellular space] -> Formate [cytosol] + H+ [cytosol] | several | - | k141_23_169 | -
D-fructose transport via PEP:Pyr PTS | D-Fructose [extracellular space] + Phosphoenolpyruvate [cytosol] -> D-Fructose 1-phosphate [cytosol] + Pyruvate [cytosol] | several | - | k141_24_62 | -
D-fructose transport in via proton symport (periplasm) | D-Fructose [periplasm] + H+ [periplasm] -> D-Fructose [cytosol] + H+ [cytosol] | several | - | k141_32_205 | -
Galactitol transport via PEP:Pyr PTS | Galactitol [extracellular space] + Phosphoenolpyruvate [cytosol] -> Galactitol 1-phosphate [cytosol] + Pyruvate [cytosol] | several | - | k141_24_62 | -
D-Galacturonate transport (transport mechanism unknown - evidence from biolog data) | D-Galacturonate [extracellular space] <-> D-Galacturonate [cytosol] | several | - | - | -
D-galacturonate transport via proton symport, reversible | D-Galacturonate [extracellular space] + H+ [extracellular space] -> D-Galacturonate [cytosol] + H+ [cytosol] | several | - | k141_45_17 | -
D galactose transport in via proton symport | D-Galactose [extracellular space] + H+ [extracellular space] -> D-Galactose [cytosol] + H+ [cytosol] | several | - | k141_32_205 | -
D-glucosamine transport via PEP:Pyr PTS | D-Glucosamine [extracellular space] + Phosphoenolpyruvate [cytosol] -> D-Glucosamine 6-phosphate [cytosol] + Pyruvate [cytosol] | several | - | k141_24_62 | -
D-glucuronate transport via proton symport, reversible | D-Glucuronate [extracellular space] + H+ [extracellular space] -> D-Glucuronate [cytosol] + H+ [cytosol] | several | - | k141_45_148 or k141_45_17 | -
D-glucose transport via PEP:Pyr PTS | D-Glucose [extracellular space] + Phosphoenolpyruvate [cytosol] -> D-Glucose 6-phosphate [cytosol] + Pyruvate [cytosol] | several | - | k141_24_62 | -
L-glutamine transport via ABC system | ATP [cytosol] + L-Glutamine [extracellular space] + H2O [cytosol] -> ADP [cytosol] + L-Glutamine [cytosol] + H+ [cytosol] + Phosphate [cytosol] | several | 3.6.3.21 | k141_22_131 or k141_23_202 or k141_32_493 or k141_32_546 or k141_46_56 | -
Glucan transport via ATP transporter | ATP [cytosol] + Beta-1,3/1,4-glucan (Barley, n=6, Glc beta1->3,4 Glc) [extracellular space] + H2O [cytosol] -> ADP [cytosol] + Beta-1,3/1,4-glucan (Barley, n=6, Glc beta1->3,4 Glc) [cytosol] + H+ [cytosol] + Phosphate [cytosol] | several | - | - | -
Glucan transport via ATP transporter | ATP [cytosol] + Beta-1,3/1,4-glucan (Barley, n=4, Glc beta1->3,4 Glc) [extracellular space] + H2O [cytosol] -> ADP [cytosol] + Beta-1,3/1,4-glucan (Barley, n=4, Glc beta1->3,4 Glc) [cytosol] + H+ [cytosol] + Phosphate [cytosol] | several | - | - | -
L-glutamate transport via ABC system | ATP [cytosol] + L-Glutamate [extracellular space] + H2O [cytosol] -> ADP [cytosol] + L-Glutamate [cytosol] + H+ [cytosol] + Phosphate [cytosol] | several | 3.6.3.21 | k141_22_131 or k141_32_493 or k141_32_546 | -
Glycerol 3 phosphate transport in via proton symport | Glycerol 3-phosphate [extracellular space] + H+ [extracellular space] -> Glycerol 3-phosphate [cytosol] + H+ [cytosol] | several | - | k141_33_11 | -
Glycine betaine transport via ABC system | ATP [cytosol] + Glycine betaine [extracellular space] + H2O [cytosol] -> ADP [cytosol] + Glycine betaine [cytosol] + H+ [cytosol] + Phosphate [cytosol] | several | - | k141_22_62 or k141_32_88 or k141_33_19 or k141_8_19 | -
Glycerol-3-phosphate : phosphate antiporter | Glycerol 3-phosphate [extracellular space] + Phosphate [cytosol] -> Glycerol 3-phosphate [cytosol] + Phosphate [extracellular space] | several | - | k141_33_11 | -
Glycine transport via ABC system | ATP [cytosol] + Glycine [periplasm] + H2O [cytosol] -> ADP [cytosol] + Glycine [cytosol] + H+ [cytosol] + Phosphate [cytosol] | several | - | k141_32_546 or k141_8_19 | -
Glutathione transport | ATP [cytosol] + Reduced glutathione [extracellular space] + H2O [cytosol] -> ADP [cytosol] + Reduced glutathione [cytosol] + H+ [cytosol] + Phosphate [cytosol] | several | - | k141_23_202 or k141_32_546 | -
H2s transport (diffusion) | Hydrogen sulfide [cytosol] <-> Hydrogen sulfide [extracellular space] | several | - | none (spontaneous) | -
Hexadecanoate transport via proton symport | H+ [periplasm] + Hexadecanoate (n-C16:0) [periplasm] -> H+ [cytosol] + Hexadecanoate (n-C16:0) [cytosol] | several | - | - | -
L-histidine transport via ABC system | ATP [cytosol] + H2O [cytosol] + L-Histidine [extracellular space] -> ADP [cytosol] + H+ [cytosol] + L-Histidine [cytosol] + Phosphate [cytosol] | several | 3.6.3.21 | k141_22_131 or k141_32_493 or k141_33_15 | -
L-isoleucine transport via ABC system | ATP [cytosol] + H2O [cytosol] + L-Isoleucine [extracellular space] -> ADP [cytosol] + H+ [cytosol] + L-Isoleucine [cytosol] + Phosphate [cytosol] | several | - | k141_22_131 or k141_32_493 or k141_8_19 | -
Myo-Inositol transport (transport mechanism unknown - evidence from biolog data) | Myo-Inositol [extracellular space] <-> Myo-Inositol [cytosol] | several | - | - | -
Inositol transport in via ABC transport | ATP [cytosol] + H2O [cytosol] + Myo-Inositol [extracellular space] -> ADP [cytosol] + H+ [cytosol] + Myo-Inositol [cytosol] + Phosphate [cytosol] | several | - | k141_22_131 | -
Inositol transport in via proton symport | H+ [extracellular space] + Myo-Inositol [extracellular space] -> H+ [cytosol] + Myo-Inositol [cytosol] | several | - | k141_32_205 | -
Potassium ABC transporter | ATP [cytosol] + H2O [cytosol] + Potassium [extracellular space] -> ADP [cytosol] + H+ [cytosol] + Potassium [cytosol] + Phosphate [cytosol] | several | 3.6.3.10, 3.6.3.12 | k141_32_197 or k141_32_198 or (k141_32_197 and k141_32_198) or (k141_32_197 and k141_32_198 and k141_32_199) | -
L-leucine transport via ABC system | ATP [cytosol] + H2O [cytosol] + L-Leucine [extracellular space] -> ADP [cytosol] + H+ [cytosol] + L-Leucine [cytosol] + Phosphate [cytosol] | several | - | k141_22_131 or k141_32_493 or k141_8_19 | -
L-leucine transport in via sodium symport | L-Leucine [periplasm] + Sodium [periplasm] <-> L-Leucine [cytosol] + Sodium [cytosol] | several | - | - | -
Laminoribiose transport via ABC-transporter | ATP [cytosol] + H2O [cytosol] + Laminaribiose [extracellular space] -> ADP [cytosol] + H+ [cytosol] + Laminaribiose [cytosol] + Phosphate [cytosol] | several | - | - | -
Maltose transport via PEP:Pyr PTS | Maltose [extracellular space] + Phosphoenolpyruvate [cytosol] -> Maltose 6'-phosphate [cytosol] + Pyruvate [cytosol] | several | - | k141_24_62 | -
Malate HNa lactate antiporter | 2 H+ [extracellular space] + L-Lactate [cytosol] + L-Malate [extracellular space] + Sodium [cytosol] -> 2 H+ [cytosol] + L-Lactate [extracellular space] + L-Malate [cytosol] + Sodium [extracellular space] | several | - | k141_15_143 | -
Mannotriose transport via ABC transporter | ATP [cytosol] + H2O [cytosol] + Mannotriose (beta-1,4) [extracellular space] -> ADP [cytosol] + H+ [cytosol] + Mannotriose (beta-1,4) [cytosol] + Phosphate [cytosol] | several | - | - | -
D-mannose transport via PEP:Pyr PTS | D-Mannose [extracellular space] + Phosphoenolpyruvate [cytosol] -> D-Mannose 6-phosphate [cytosol] + Pyruvate [cytosol] | several | - | k141_24_62 | -
D-methionine transport via ABC system | ATP [cytosol] + H2O [cytosol] + D-Methionine [extracellular space] -> ADP [cytosol] + H+ [cytosol] + D-Methionine [cytosol] + Phosphate [cytosol] | several | - | k141_23_202 or k141_32_546 or k141_46_56 | -
L methionine S oxide transport via ABC system | ATP [cytosol] + H2O [cytosol] + L Methionine S oxide [extracellular space] -> ADP [cytosol] + H+ [cytosol] + L Methionine S oxide [cytosol] + Phosphate [cytosol] | several | - | k141_23_202 or k141_46_56 | -
L-methionine transport via ABC system | ATP [cytosol] + H2O [cytosol] + L-Methionine [extracellular space] -> ADP [cytosol] + H+ [cytosol] + L-Methionine [cytosol] + Phosphate [cytosol] | several | - | k141_22_131 or k141_23_202 or k141_32_493 or k141_32_546 or k141_46_56 | -
Magnesium transport in/out via permease (no H+) | Magnesium [cytosol] <-> Magnesium [extracellular space] | several | - | k141_22_105 or k141_46_308 or k141_8_86 | -
Mannitol transport via PEP:Pyr PTS | D-Mannitol [extracellular space] + Phosphoenolpyruvate [cytosol] -> D-Mannitol 1-phosphate [cytosol] + Pyruvate [cytosol] | several | - | k141_24_60 or (k141_24_60 and k141_24_62) | -
Methanesulfonate transport via ABC system | ATP [cytosol] + H2O [cytosol] + Methanesulfonate [extracellular space] -> ADP [cytosol] + H+ [cytosol] + Methanesulfonate [cytosol] + Phosphate [cytosol] | several | - | k141_45_46 | -
NADH: quinone oxidoreductas, NQR-type | 4 H+ [cytosol] + Sodium [cytosol] + NADH [cytosol] + Ubiquinone-8 [cytosol] -> 3 H+ [periplasm] + Sodium [periplasm] + NAD+ [cytosol] + Ubiquinol-8 [cytosol] | several | - | k141_23_47 and k141_23_48 and k141_23_49 and k141_23_51 | -
Sodium proton antiporter (H:NA is 2) | 2 H+ [extracellular space] + Sodium [cytosol] -> 2 H+ [cytosol] + Sodium [extracellular space] | several | - | k141_28_42 or k141_32_463 or (k141_15_143 and k141_28_42) | -
Octadecanoate transport via proton symport | H+ [periplasm] + Octadecanoate (n-C18:0) [periplasm] -> H+ [cytosol] + Octadecanoate (n-C18:0) [cytosol] | several | - | - | -
Octadecenoate transport via proton symport | H+ [periplasm] + Octadecenoate (n-C18:1) [periplasm] -> H+ [cytosol] + Octadecenoate (n-C18:1) [cytosol] | several | - | - | -
OXAt_1 | Oxalate [extracellular space] <-> Oxalate [cytosol] | several | - | - | -
Inorganic diphosphatase (sodium translocation) | H2O [cytosol] + Sodium [cytosol] + Diphosphate [cytosol] -> H+ [cytosol] + Sodium [extracellular space] + 2 Phosphate [cytosol] | several | - | k141_23_46 | -
Propanoyl phosphate transport (transport mechanism unknown - evidence from biolog data) | Propanoyl phosphate [extracellular space] <-> Propanoyl phosphate [cytosol] | several | - | - | -
L-proline transport via ABC system | ATP [cytosol] + H2O [cytosol] + L-Proline [extracellular space] -> ADP [cytosol] + H+ [cytosol] + Phosphate [cytosol] + L-Proline [cytosol] | several | - | k141_22_131 or k141_32_493 or k141_32_88 or k141_33_19 or k141_8_19 | -
Putrescine transport via ABC system | ATP [cytosol] + H2O [cytosol] + Putrescine [extracellular space] -> ADP [cytosol] + H+ [cytosol] + Phosphate [cytosol] + Putrescine [cytosol] | several | 3.6.3.31 | k141_23_202 or k141_23_79 or k141_24_34 or k141_33_19 | -
Raffinose transport in via proton symport | H+ [extracellular space] + Raffinose [extracellular space] -> H+ [cytosol] + Raffinose [cytosol] | several | - | - | -
L-serine transport via ABC system (periplasm) | ATP [cytosol] + H2O [cytosol] + L-Serine [periplasm] -> ADP [cytosol] + H+ [cytosol] + Phosphate [cytosol] + L-Serine [cytosol] | several | - | k141_8_19 | -
Siderophore Mediated Iron Acquisition: Staphyloferrin B transport via ABC | ATP [cytosol] + H2O [cytosol] + Iron bound extracellular staphyloferrin A [extracellular space] -> ADP [cytosol] + Fe2+ [cytosol] + H+ [cytosol] + Phosphate [cytosol] + Staphyloferrin A [cytosol] | several | - | k141_32_354 | -
Siderophore Mediated Iron Acquisition: Staphyloferrin A export | ATP [cytosol] + H2O [cytosol] + Staphyloferrin A [cytosol] -> ADP [cytosol] + H+ [cytosol] + Phosphate [cytosol] + Staphyloferrin A [extracellular space] | several | - | k141_32_354 | -
Sulfate transport in via proton symport | H+ [extracellular space] + Sulfate [extracellular space] -> H+ [cytosol] + Sulfate [cytosol] | several | - | k141_28_55 | -
Spermidine transport via ABC system | ATP [cytosol] + H2O [cytosol] + Spermidine [extracellular space] -> ADP [cytosol] + H+ [cytosol] + Phosphate [cytosol] + Spermidine [cytosol] | several | 3.6.3.31 | k141_23_202 or k141_23_79 | -
Sucrose transport via PEP:Pyr PTS | Phosphoenolpyruvate [cytosol] + Sucrose [extracellular space] -> Pyruvate [cytosol] + Sucrose 6-phosphate [cytosol] | several | - | k141_24_62 | -
Sulfate transport via ABC system | ATP [cytosol] + H2O [cytosol] + Sulfate [extracellular space] -> ADP [cytosol] + H+ [cytosol] + Phosphate [cytosol] + Sulfate [cytosol] | several | 3.6.3.25 | k141_23_202 or k141_28_55 or k141_32_493 or (k141_28_55 and k141_32_493) | -
D-tartrate transport (transport mechanism unknown - evidence from biolog data) | D-tartrate [extracellular space] <-> D-tartrate [cytosol] | several | - | - | -
Thiamine transport via ABC system | ATP [cytosol] + H2O [cytosol] + Thiamin [extracellular space] -> ADP [cytosol] + H+ [cytosol] + Phosphate [cytosol] + Thiamin [cytosol] | several | - | k141_45_179 | -
Trehalose transport via PEP:Pyr PTS | Phosphoenolpyruvate [cytosol] + Trehalose [extracellular space] -> Pyruvate [cytosol] + Alpha,alpha'-Trehalose 6-phosphate [cytosol] | several | 2.7.1.69 | k141_24_62 | -
Thiosulfate transport via ABC system | ATP [cytosol] + H2O [cytosol] + Thiosulfate [extracellular space] -> ADP [cytosol] + H+ [cytosol] + Phosphate [cytosol] + Thiosulfate [cytosol] | several | 3.6.3.25 | k141_28_55 and k141_32_493 | -
L-valine transport via ABC system | ATP [cytosol] + H2O [cytosol] + L-Valine [extracellular space] -> ADP [cytosol] + H+ [cytosol] + Phosphate [cytosol] + L-Valine [cytosol] | several | - | k141_22_131 or k141_32_493 or k141_8_19 | -
Xylotriose ABC transport | ATP [cytosol] + H2O [cytosol] + Xylotriose [extracellular space] -> ADP [cytosol] + H+ [cytosol] + Phosphate [cytosol] + Xylotriose [cytosol] | several | - | - | -
Oligo-xylan ABC transport | ATP [cytosol] + H2O [cytosol] + Xylan (4 backbone units, 1 glcur side chain) [extracellular space] -> ADP [cytosol] + H+ [cytosol] + Phosphate [cytosol] + Xylan (4 backbone units, 1 glcur side chain) [cytosol] | several | - | - | -
Xylobiose ABC transport | ATP [cytosol] + H2O [cytosol] + Xylobiose [extracellular space] -> ADP [cytosol] + H+ [cytosol] + Phosphate [cytosol] + Xylobiose [cytosol] | several | - | - | -
D-xylose transport via ABC system | ATP [cytosol] + H2O [cytosol] + D-Xylose [extracellular space] -> ADP [cytosol] + H+ [cytosol] + Phosphate [cytosol] + D-Xylose [cytosol] | several | - | k141_46_56 | -
D-xylose transport in via proton symport | H+ [extracellular space] + D-Xylose [extracellular space] -> H+ [cytosol] + D-Xylose [cytosol] | several | - | k141_29_19 or k141_32_205 | -
Facilitated diffusion | Folate [extracellular space] -> Folate [cytosol] | several | - | - | -
Acetoin transport via ABC system | R Acetoin [extracellular space] + ATP [cytosol] + H2O [cytosol] -> R Acetoin [cytosol] + ADP [cytosol] + H+ [cytosol] + Phosphate [cytosol] | several | - | k141_22_131 or (k141_22_131 and k141_32_544 and k141_32_88) | -
Acetoin efflux  via ABC system | R Acetoin [cytosol] + ATP [cytosol] + H2O [cytosol] -> R Acetoin [extracellular space] + ADP [cytosol] + H+ [cytosol] + Phosphate [cytosol] | several | - | k141_22_131 and k141_32_544 and k141_32_88 | -
Cobalt (Co+2) transport via diffusion (extracellular to cytoplasm) | Co2+ [cytosol] <-> Co2+ [extracellular space] | several | - | k141_22_105 or k141_46_308 | -
Cobalt transport via ABC system | ATP [cytosol] + Co2+ [extracellular space] + H2O [cytosol] -> ADP [cytosol] + Co2+ [cytosol] + H+ [cytosol] + Phosphate [cytosol] | several | - | k141_45_46 | -
Copper transport via ABC system | ATP [cytosol] + Copper [extracellular space] + H2O [cytosol] -> ADP [cytosol] + Copper [cytosol] + H+ [cytosol] + Phosphate [cytosol] | several | 3.6.3.4 | k141_32_198 | -
Copper export via ATPase | ATP [cytosol] + Copper [cytosol] + H2O [cytosol] -> ADP [cytosol] + Copper [extracellular space] + H+ [cytosol] + Phosphate [cytosol] | several | 3.6.3.4 | k141_32_198 or k141_32_93 or (k141_32_198 and k141_32_93) | -
Manganese transport via ABC system | ATP [cytosol] + H2O [cytosol] + Manganese [extracellular space] -> ADP [cytosol] + H+ [cytosol] + Manganese [cytosol] + Phosphate [cytosol] | several | 3.6.3.35 | k141_26_12 or k141_45_202 or (k141_23_79 and k141_45_142) or (k141_23_78 and k141_45_142 and k141_45_202) | -
Mn2t | 2 H+ [extracellular space] + Manganese [cytosol] -> 2 H+ [cytosol] + Manganese [extracellular space] | several | - | k141_57_17 | -
Manganese transport in via proton symport | H+ [extracellular space] + Manganese [extracellular space] -> H+ [cytosol] + Manganese [cytosol] | several | - | k141_57_17 | -
Molybdate transport via ABC system | ATP [cytosol] + H2O [cytosol] + Molybdate [extracellular space] -> ADP [cytosol] + H+ [cytosol] + Molybdate [cytosol] + Phosphate [cytosol] | several | 3.6.3.29 | k141_32_272 or k141_32_493 or k141_57_10 | -
T06232b | ATP [cytosol] + H2O [cytosol] + Molybdate [cytosol] -> ADP [cytosol] + H+ [cytosol] + Molybdate [extracellular space] + Phosphate [cytosol] | several | 3.6.3.29 | k141_57_10 | -
Nickel transport via ABC system | ATP [cytosol] + H2O [cytosol] + Nickel [extracellular space] -> ADP [cytosol] + H+ [cytosol] + Nickel [cytosol] + Phosphate [cytosol] | several | 3.6.3.24 | k141_32_546 | -
Nickel transport in/out via permease(noH+) | Nickel [cytosol] <-> Nickel [extracellular space] | several | - | k141_22_105 | -
Zinc transport out via antiport | H+ [extracellular space] + Potassium [extracellular space] + Zinc [cytosol] -> H+ [cytosol] + Potassium [cytosol] + Zinc [extracellular space] | several | - | k141_32_34 | -
Zinc transport via ABC system | ATP [cytosol] + H2O [cytosol] + Zinc [extracellular space] -> ADP [cytosol] + H+ [cytosol] + Phosphate [cytosol] + Zinc [cytosol] | several | 3.6.3.5 | k141_45_142 or k141_45_202 or (k141_45_142 and k141_45_202) or (k141_23_78 and k141_45_142 and k141_45_202) | -

Genes: k141_24_62, k141_22_131, k141_32_544, k141_32_88, k141_32_493, k141_8_19, k141_32_205, k141_32_546, k141_15_214, k141_32_198, k141_32_93, k141_32_34, k141_22_62, k141_33_19, k141_22_105, k141_46_308, k141_45_46, k141_23_202, k141_33_84, k141_32_233, k141_45_77, k141_24_44, k141_32_354, k141_32_355, k141_45_202, k141_32_399, k141_23_169, k141_45_17, k141_45_148, k141_46_56, k141_33_11, k141_33_15, k141_32_197, k141_32_199, k141_15_143, k141_8_86, k141_24_60, k141_26_12, k141_23_79, k141_45_142, k141_23_78, k141_57_17, k141_32_272, k141_57_10, k141_23_47, k141_23_48, k141_23_49, k141_23_51, k141_28_42, k141_32_463, k141_23_46, k141_24_34, k141_28_55, k141_45_179, k141_29_19